One subsystem of Recon3D_copy (cdanielmachado/fluxbound), a genome-scale metabolic model of Homo sapiens: 5 reactions.
The model file names no subsystems; reactions are grouped by the subsystem or pathway that their identifiers have in BiGG, VMH, KEGG or MetaCyc, so a group may be only a fragment of its pathway.

1. RE2705
   Gama-tocopheroxyl radical + Nitrite ⇌ 5-nitro-gama-tocopherol  (cytosol)

2. HMR 6456
   Gama-tocopheroxyl radical + H+ ⇌ Gamma-Tocopherol  (cytosol)

3. RE2948
   Peroxynitrite + Gamma-Tocopherol + H+ → 5-nitro-gama-tocopherol + H2O  (cytosol)

4. HMR 6500
   Alpha-tocopheryl hydroquinone [cytosol] + Ubiquinone-10 [mitochondria] ⇌ Alpha-tocopheryl quinone [cytosol] + Ubiquinol-10 [mitochondria]

5. RE2327
   Alpha-tocopheryl hydroquinone + Ubiquinone-10 ⇌ Alpha-tocopheryl quinone + Ubiquinol-10  (cytosol)

Subsystem: VITAMIN E METABOLISM